Pathway: Base excision repair - Bifidobacterium bifidum BGN4
KEGG pathway bbf03410
Organism: Bifidobacterium bifidum BGN4 (Prokaryotes > Bacteria > Actinomycetota > Bifidobacterium)
Projected from a reference pathway through KEGG orthologs, so not all of it need apply to this organism.
Class: Genetic Information Processing > Replication and repair

Genes:
apex (BBB_0598): DNA-(apurinic or apyrimidinic site) lyase [K01142; EC 3.1.11.2]
nfo (BBB_1022): putative endonuclease [K01151; EC 3.1.21.2]
ligA (BBB_0668): DNA ligase, NAD-dependent protein [K01972; EC 6.5.1.2]
polA (BBB_0745): DNA polymerase I [K02335; EC 2.7.7.7]
mutY (BBB_0392): A/G-specific adenine DNA glycosylase [K03575; EC 3.2.2.31]
ung (BBB_0631): uracil-DNA glycosylase [K03648; EC 3.2.2.27]
nth (BBB_1661): endonuclease III [K10773; EC 3.2.2.-, 4.2.99.18]
